Carbon metabolism - Luteibacter aegosomatis
KEGG pathway laeg01200
Organism: Luteibacter aegosomatis (Prokaryotes > Bacteria > other Gammaproteobacteria > Luteibacter)
Projected from a reference pathway through KEGG orthologs, so not all of it need apply to this organism.
Only part of this genome's gene assignments is listed here.
Class: Pathway map

[Pentose phosphate pathway (Pentose phosphate cycle) (module M00004, complete in this genome)]
1) beta-D-Glucose 6-phosphate => D-Glucono-1,5-lactone 6-phosphate. beta-D-Glucose 6-phosphate + NADP+ <=> D-Glucono-1,5-lactone 6-phosphate + NADPH + H+ (R02736, EC 1.1.1.363, 1.1.1.49). Catalysed by glucose-6-phosphate 1-dehydrogenase: zwf (L2Y94_04365), zwf (L2Y94_11725), zwf (L2Y94_20660). Alternatively: beta-D-Glucose 6-phosphate + NAD+ <=> D-Glucono-1,5-lactone 6-phosphate + NADH + H+ (R10907, EC 1.1.1.363). Catalysed by glucose-6-phosphate 1-dehydrogenase: zwf.
2) D-Glucono-1,5-lactone 6-phosphate => 6-Phospho-D-gluconate. D-Glucono-1,5-lactone 6-phosphate + H2O <=> 6-Phospho-D-gluconate (R02035, EC 3.1.1.31). Catalysed by 6-phosphogluconolactonase: pgl (L2Y94_20655).
3) 6-Phospho-D-gluconate => D-Ribulose 5-phosphate. 6-Phospho-D-gluconate + NADP+ <=> D-Ribulose 5-phosphate + CO2 + NADPH + H+ (R01528, EC 1.1.1.44). Catalysed by 6-phosphogluconate dehydrogenase: gnd (L2Y94_08460), gndA (L2Y94_09145). Alternatively: 6-Phospho-D-gluconate + NAD+ <=> D-Ribulose 5-phosphate + CO2 + NADH + H+ (R10221, EC 1.1.1.343). Catalysed by 6-phosphogluconate dehydrogenase: gnd, gndA.
4) D-Ribulose 5-phosphate <=> D-Xylulose 5-phosphate (R01529, EC 5.1.3.1). Catalysed by ribulose-phosphate 3-epimerase: rpe (L2Y94_03135).
5) From the product of step 3: D-Ribulose 5-phosphate <=> D-Ribose 5-phosphate. D-Ribose 5-phosphate <=> D-Ribulose 5-phosphate (R01056, EC 5.3.1.6). Catalysed by ribose 5-phosphate isomerase A: rpiA (L2Y94_02485).
6) D-Ribose 5-phosphate + D-Xylulose 5-phosphate <=> Sedoheptulose 7-phosphate + D-Glyceraldehyde 3-phosphate. Sedoheptulose 7-phosphate + D-Glyceraldehyde 3-phosphate <=> D-Ribose 5-phosphate + D-Xylulose 5-phosphate (R01641, EC 2.2.1.1). Catalysed by transketolase: tkt (L2Y94_03880).
7) Sedoheptulose 7-phosphate + D-Glyceraldehyde 3-phosphate <=> D-Erythrose 4-phosphate + D-Fructose 6-phosphate (R08575, EC 2.2.1.2). Catalysed by transaldolase: tal (L2Y94_19355).
8) D-Erythrose 4-phosphate + D-Xylulose 5-phosphate <=> D-Fructose 6-phosphate + D-Glyceraldehyde 3-phosphate. D-Fructose 6-phosphate + D-Glyceraldehyde 3-phosphate <=> D-Erythrose 4-phosphate + D-Xylulose 5-phosphate (R01067, EC 2.2.1.1). Catalysed by transketolase: tkt.
9) D-Fructose 6-phosphate <=> alpha-D-Glucose 6-phosphate. alpha-D-Glucose 6-phosphate <=> D-Fructose 6-phosphate (R13199, EC 5.3.1.9). Catalysed by glucose-6-phosphate isomerase: pgi (L2Y94_13675).
10) alpha-D-Glucose 6-phosphate <=> beta-D-Glucose 6-phosphate (R02739, EC 5.3.1.9). Catalysed by glucose-6-phosphate isomerase: pgi.

[Glycolysis (Embden-Meyerhof pathway), glucose => pyruvate (module M00001, complete in this genome)]
1) alpha-D-Glucose => alpha-D-Glucose 6-phosphate. ATP + alpha-D-Glucose <=> ADP + alpha-D-Glucose 6-phosphate (R01786, EC 2.7.1.2). Catalysed by glucokinase: glk (L2Y94_01725), glk (L2Y94_20605).
2) alpha-D-Glucose 6-phosphate <=> D-Fructose 6-phosphate. Reaction R13199 (pgi), as in step 9 of module M00004.
3) D-Fructose 6-phosphate => D-Fructose 1,6-bisphosphate. Reaction R00756 or R05805.
4) D-Fructose 1,6-bisphosphate <=> Glycerone phosphate + D-Glyceraldehyde 3-phosphate. Reaction R01068.
5) Glycerone phosphate <=> D-Glyceraldehyde 3-phosphate. D-Glyceraldehyde 3-phosphate <=> Glycerone phosphate (R01015, EC 5.3.1.1). Catalysed by triosephosphate isomerase (TIM): tpiA (L2Y94_08505).
6) D-Glyceraldehyde 3-phosphate <=> 3-Phospho-D-glyceroyl phosphate. D-Glyceraldehyde 3-phosphate + Orthophosphate + NAD+ <=> 3-Phospho-D-glyceroyl phosphate + NADH + H+ (R01061, EC 1.2.1.12). Catalysed by glyceraldehyde 3-phosphate dehydrogenase (phosphorylating): gap (L2Y94_03835).
7) 3-Phospho-D-glyceroyl phosphate <=> 3-Phospho-D-glycerate. Reaction R01512.
8) 3-Phospho-D-glycerate <=> 2-Phospho-D-glycerate. 2-Phospho-D-glycerate <=> 3-Phospho-D-glycerate (R01518, EC 5.4.2.11). Catalysed by 2,3-bisphosphoglycerate-dependent phosphoglycerate mutase: gpmA (L2Y94_01460); 2,3-bisphosphoglycerate-dependent phosphoglycerate mutase: L2Y94_20450.
9) 2-Phospho-D-glycerate <=> Phosphoenolpyruvate. 2-Phospho-D-glycerate <=> Phosphoenolpyruvate + H2O (R00658, EC 4.2.1.11). Catalysed by enolase 1/2/3: eno (L2Y94_13640).
10) Phosphoenolpyruvate => Pyruvate. ATP + Pyruvate <=> ADP + Phosphoenolpyruvate (R00200, EC 2.7.1.40). Catalysed by pyruvate kinase: pyk (L2Y94_03845).

[Entner-Doudoroff pathway, glucose-6P => glyceraldehyde-3P + pyruvate (module M00008, complete in this genome)]
1) beta-D-Glucose 6-phosphate => D-Glucono-1,5-lactone 6-phosphate. Reaction R02736 (zwf), as in step 1 of module M00004.
2) D-Glucono-1,5-lactone 6-phosphate => 6-Phospho-D-gluconate. Reaction R02035 (pgl), as in step 2 of module M00004.
3) 6-Phospho-D-gluconate => 2-Dehydro-3-deoxy-6-phospho-D-gluconate. 6-Phospho-D-gluconate <=> 2-Dehydro-3-deoxy-6-phospho-D-gluconate + H2O (R02036, EC 4.2.1.12). Catalysed by phosphogluconate dehydratase: edd (L2Y94_20650).
4) 2-Dehydro-3-deoxy-6-phospho-D-gluconate <=> D-Glyceraldehyde 3-phosphate + Pyruvate (R05605, EC 4.1.2.14). Catalysed by 2-dehydro-3-deoxyphosphogluconate aldolase / (4S)-4-hydroxy-2-oxoglutarate aldolase: eda (L2Y94_20645).

[Glycine cleavage system (module M00621, complete in this genome)]
1) Glycine + Lipoylprotein <=> [Protein]-S8-aminomethyldihydrolipoyllysine + CO2 (R03425, EC 1.4.4.2). Catalysed by glycine cleavage system P protein (glycine dehydrogenase): gcvP (L2Y94_13305).
2) [Protein]-S8-aminomethyldihydrolipoyllysine + Tetrahydrofolate <=> Dihydrolipoylprotein + 5,10-Methylenetetrahydrofolate + Ammonia (R04125, EC 2.1.2.10). Catalysed by glycine cleavage system T protein (aminomethyltransferase): gcvT (L2Y94_04105).
3) Dihydrolipoylprotein => Lipoylprotein. Dihydrolipoylprotein + NAD+ <=> Lipoylprotein + NADH + H+ (R03815, EC 1.8.1.4). Catalysed by dihydrolipoyl dehydrogenase: lpdA (L2Y94_03085), lpdA (L2Y94_13875).
4) From the substrate of step 2: Glycine + Tetrahydrofolate => Ammonia + 5,10-Methylenetetrahydrofolate. Glycine + Tetrahydrofolate + NAD+ <=> 5,10-Methylenetetrahydrofolate + Ammonia + CO2 + NADH + H+ (R01221, EC 1.4.1.27). Catalysed by glycine cleavage system P protein (glycine dehydrogenase): gcvP; dihydrolipoyl dehydrogenase: lpdA; glycine cleavage system T protein (aminomethyltransferase): gcvT; glycine cleavage system H protein: gcvH (L2Y94_04110).

[Glyoxylate cycle (module M00012, complete in this genome)]
1) Acetyl-CoA + Oxaloacetate <=> Citrate. Citrate + CoA <=> Acetyl-CoA + H2O + Oxaloacetate (R00351, EC 2.3.3.5). Catalysed by 2-methylcitrate synthase: prpC (L2Y94_16580).
2) Citrate => cis-Aconitate. Citrate <=> cis-Aconitate + H2O (R01325, EC 4.2.1.3). Catalysed by aconitate hydratase A / 2-methylisocitrate dehydratase: acnA (L2Y94_15070).
3) cis-Aconitate => Isocitrate. Isocitrate <=> cis-Aconitate + H2O (R01900, EC 4.2.1.3). Catalysed by aconitate hydratase A / 2-methylisocitrate dehydratase: acnA.
4) Isocitrate => Glyoxylate. Isocitrate <=> Succinate + Glyoxylate (R00479, EC 4.1.3.1). Catalysed by isocitrate/methylisocitrate lyase: aceA (L2Y94_01490).
5) Acetyl-CoA + Glyoxylate <=> (S)-Malate. (S)-Malate + CoA <=> Acetyl-CoA + H2O + Glyoxylate (R00472, EC 2.3.3.9). Catalysed by malate synthase: aceB (L2Y94_01495).
6) (S)-Malate <=> Oxaloacetate. Reaction R00342.

[Serine biosynthesis, glycerate-3P => serine (module M00020, partly present)]
1) 3-Phospho-D-glycerate => 3-Phosphonooxypyruvate. 3-Phospho-D-glycerate + NAD+ <=> 3-Phosphonooxypyruvate + NADH + H+ (R01513, EC 1.1.1.95). Catalysed by D-3-phosphoglycerate dehydrogenase / 2-oxoglutarate reductase: serA (L2Y94_15515).
2) 3-Phosphonooxypyruvate => O-Phospho-L-serine. O-Phospho-L-serine + 2-Oxoglutarate <=> 3-Phosphonooxypyruvate + L-Glutamate (R04173, EC 2.6.1.52). Catalysed by phosphoserine aminotransferase: serC (L2Y94_15020).
3) O-Phospho-L-serine => L-Serine. Reaction R00582.

[Further reactions]
  Acetyl-CoA => Malonyl-CoA. ATP + Acetyl-CoA + HCO3- <=> ADP + Orthophosphate + Malonyl-CoA (R00742, EC 6.4.1.2). Catalysed by acetyl-CoA carboxylase, biotin carboxylase subunit: accC (L2Y94_18555); acetyl-CoA carboxylase carboxyl transferase subunit beta: accD (L2Y94_08175); acetyl-CoA carboxylase biotin carboxyl carrier protein: accB (L2Y94_18550).
  3-Hydroxypropionyl-CoA => Propenoyl-CoA. 3-Hydroxypropionyl-CoA <=> Propenoyl-CoA + H2O (R03045, EC 4.2.1.17). Catalysed by 3-hydroxyacyl-CoA dehydrogenase / enoyl-CoA hydratase / 3-hydroxybutyryl-CoA epimerase: L2Y94_12825.
  Succinate <=> Fumarate. Quinone + Succinate <=> Hydroquinone + Fumarate (R02164, EC 1.3.5.1). Catalysed by succinate dehydrogenase flavoprotein subunit: sdhA (L2Y94_12390); succinate dehydrogenase cytochrome b subunit: sdhC (L2Y94_12400); succinate dehydrogenase membrane anchor subunit: sdhD (L2Y94_12395), sdhD (L2Y94_13540).
  Fumarate <=> (S)-Malate. (S)-Malate <=> Fumarate + H2O (R01082, EC 4.2.1.2). Catalysed by fumarate hydratase, class I: L2Y94_09475.
  Crotonoyl-CoA <=> (S)-3-Hydroxybutanoyl-CoA. (S)-3-Hydroxybutanoyl-CoA <=> Crotonoyl-CoA + H2O (R03026, EC 4.2.1.150, 4.2.1.17). Catalysed by short-chain-enoyl-CoA hydratase: L2Y94_16640; 3-hydroxyacyl-CoA dehydrogenase / enoyl-CoA hydratase / 3-hydroxybutyryl-CoA epimerase: L2Y94_12825.
  (S)-3-Hydroxybutanoyl-CoA <=> Acetoacetyl-CoA. (S)-3-Hydroxybutanoyl-CoA + NAD+ <=> Acetoacetyl-CoA + NADH + H+ (R01975, EC 1.1.1.35). Catalysed by 3-hydroxyacyl-CoA dehydrogenase / enoyl-CoA hydratase / 3-hydroxybutyryl-CoA epimerase: L2Y94_12825.
  Acetoacetyl-CoA <=> Acetyl-CoA. 2 Acetyl-CoA <=> CoA + Acetoacetyl-CoA (R00238, EC 2.3.1.9). Catalysed by acetyl-CoA C-acetyltransferase: L2Y94_07065, L2Y94_20210.
  Pyruvate => Phosphoenolpyruvate. ATP + Pyruvate + H2O <=> AMP + Phosphoenolpyruvate + Orthophosphate (R00199, EC 2.7.9.2). Catalysed by pyruvate, water dikinase: ppsA (L2Y94_12895).
  Phosphoenolpyruvate => Oxaloacetate. Orthophosphate + Oxaloacetate <=> H2O + Phosphoenolpyruvate + CO2 (R00345, EC 4.1.1.31). Catalysed by phosphoenolpyruvate carboxylase: ppc (L2Y94_18080).
  Succinate <=> Succinyl-CoA. ATP + Succinate + CoA <=> ADP + Orthophosphate + Succinyl-CoA (R00405, EC 6.2.1.5). Catalysed by succinyl-CoA synthetase alpha subunit: sucD (L2Y94_17470); succinyl-CoA synthetase beta subunit: sucC (L2Y94_17475).
  Acetoacetyl-CoA <=> (R)-3-Hydroxybutanoyl-CoA. (R)-3-Hydroxybutanoyl-CoA + NADP+ <=> Acetoacetyl-CoA + NADPH + H+ (R01977, EC 1.1.1.36). Catalysed by acetoacetyl-CoA reductase: phbB (L2Y94_15385).
  Hydrogen peroxide => Oxygen. 2 Hydrogen peroxide <=> Oxygen + 2 H2O (R00009, EC 1.11.1.6). Catalysed by catalase: L2Y94_00300.
  Glycine => L-Serine. 5,10-Methylenetetrahydrofolate + Glycine + H2O <=> Tetrahydrofolate + L-Serine (R00945, EC 2.1.2.1). Catalysed by glycine hydroxymethyltransferase: L2Y94_04470.
  D-Glycerate => 3-Phospho-D-glycerate. ATP + D-Glycerate <=> ADP + 3-Phospho-D-glycerate (R01514, EC 2.7.1.31). Catalysed by D-glycerate 3-kinase: L2Y94_16140.
  Acetate <=> Acetyl phosphate. ATP + Acetate <=> ADP + Acetyl phosphate (R00315, EC 2.7.2.1). Catalysed by acetate kinase: L2Y94_09480.
  Acetate => Acetyl-CoA. ATP + Acetate + CoA <=> AMP + Diphosphate + Acetyl-CoA (R00235, EC 6.2.1.1). Catalysed by acetyl-CoA synthetase: acs (L2Y94_00070).
  10-Formyltetrahydrofolate => 5,10-Methenyltetrahydrofolate. 5,10-Methenyltetrahydrofolate + H2O <=> 10-Formyltetrahydrofolate + H+ (R01655, EC 3.5.4.9). Catalysed by methylenetetrahydrofolate dehydrogenase (NADP+) / methenyltetrahydrofolate cyclohydrolase: folD (L2Y94_11960).
  5,10-Methenyltetrahydrofolate => 5,10-Methylenetetrahydrofolate. 5,10-Methylenetetrahydrofolate + NADP+ <=> 5,10-Methenyltetrahydrofolate + NADPH (R01220, EC 1.5.1.5). Catalysed by methylenetetrahydrofolate dehydrogenase (NADP+) / methenyltetrahydrofolate cyclohydrolase: folD.
  5,10-Methylenetetrahydrofolate => 5-Methyltetrahydrofolate. 5-Methyltetrahydrofolate + NAD+ <=> 5,10-Methylenetetrahydrofolate + NADH + H+ (R07168, EC 1.5.1.54). Catalysed by methylenetetrahydrofolate reductase (NADH): metF (L2Y94_18120).
  Citrate <=> Isocitrate (R01324, EC 4.2.1.3). Catalysed by aconitate hydratase A / 2-methylisocitrate dehydratase: acnA.
  O-Acetyl-L-serine + Hydrogen sulfide => L-Cysteine. O-Acetyl-L-serine + Hydrogen sulfide <=> L-Cysteine + Acetate (R00897, EC 2.5.1.47). Catalysed by cysteine synthase: cysK (L2Y94_02445), L2Y94_04995.
  (Z)-But-2-ene-1,2,3-tricarboxylate <=> (2S,3R)-3-Hydroxybutane-1,2,3-tricarboxylate. (2S,3R)-3-Hydroxybutane-1,2,3-tricarboxylate <=> (Z)-But-2-ene-1,2,3-tricarboxylate + H2O (R04425, EC 4.2.1.99). Catalysed by aconitate hydratase A / 2-methylisocitrate dehydratase: acnA.
  Pyruvate => Acetyl-CoA. Pyruvate + CoA + NAD+ <=> Acetyl-CoA + CO2 + NADH + H+ (R00209, EC 1.2.1.104). Catalysed by pyruvate dehydrogenase E1 component: aceE (L2Y94_19105); dihydrolipoyl dehydrogenase: lpdA; pyruvate dehydrogenase E2 component (dihydrolipoyllysine-residue acetyltransferase): aceF (L2Y94_03080).
  2-Oxoglutarate => Succinyl-CoA. 2-Oxoglutarate + CoA + NAD+ <=> Succinyl-CoA + CO2 + NADH + H+ (R08549, EC 1.2.1.105). Catalysed by 2-oxoglutarate dehydrogenase E1 component: L2Y94_13865; dihydrolipoyl dehydrogenase: lpdA; 2-oxoglutarate dehydrogenase E2 component (dihydrolipoamide succinyltransferase): odhB (L2Y94_13870).
  alpha-D-Glucose 6-phosphate <=> beta-D-Fructose 6-phosphate (R02740, EC 5.3.1.9). Catalysed by glucose-6-phosphate isomerase: pgi.
  L-Serine => Ammonia + Pyruvate. L-Serine <=> Pyruvate + Ammonia (R00220, EC 4.3.1.19). Catalysed by threonine dehydratase: L2Y94_19940.
  Formate => CO2. Formate + NAD+ <=> H+ + CO2 + NADH (R00519, EC 1.17.1.9). Catalysed by formate dehydrogenase major subunit: fdhF (L2Y94_10120).
  Formaldehyde => Formate. S-Formylglutathione + H2O <=> Formate + Glutathione (R00527, EC 3.1.2.12). Catalysed by S-formylglutathione hydrolase: fghA (L2Y94_07280).

[Other genes on the map]
  prpB (L2Y94_16585): methylisocitrate lyase [K03417; EC 4.1.3.30]

[Modules complete in this genome]
  Cysteine biosynthesis, serine => cysteine (M00021)
  Citrate cycle, first carbon oxidation, oxaloacetate => 2-oxoglutarate (M00010)
  Citrate cycle, second carbon oxidation, 2-oxoglutarate => oxaloacetate (M00011)
  Glyoxylate cycle (M00012)
  Glycolysis, core module involving three-carbon compounds (M00002)
  Pentose phosphate pathway (Pentose phosphate cycle) (M00004)
  Pentose phosphate pathway, oxidative phase, glucose-6P => ribulose-5P (M00006)
  Glycolysis (Embden-Meyerhof pathway), glucose => pyruvate (M00001)
  Pentose phosphate pathway, non-oxidative phase, fructose-6P => ribose-5P (M00007)
  Entner-Doudoroff pathway, glucose-6P => glyceraldehyde-3P + pyruvate (M00008)
  Glycine cleavage system (M00621)
  Phosphate acetyltransferase-acetate kinase pathway, acetyl-CoA => acetate (M00579)
  Pyruvate oxidation, pyruvate => acetyl-CoA (M00307)
  Methylcitrate cycle (M00982)
